79880.20 (emmamglass/ProbioticsAndWomensHealth): Valine, leucine and isoleucine degradation
Organism: Shouchella clausii
23 reactions and 31 genes.
The model file names no subsystems; reactions are grouped by the subsystem or pathway that their identifiers have in BiGG, VMH, KEGG or MetaCyc, so a group may be only a fragment of its pathway.
Gene identifiers with a prefix, such as ase:ACPL_4325, appear to be sequence matches in KEGG and can belong to other species.

1. L-Valine:NAD+ oxidoreductase(deaminating), EC 1.4.1.-, 1.4.1.23, 1.4.1.9
   L-Valine + H2O + NAD <-> NH3 + 3-Methyl-2-oxobutanoate + NADH + H+  (cytosol)
   Genes: ase:ACPL_4325 or bcl:ABC2453

2. 3-methyl-2-oxobutanoate dehydrogenase, EC 1.2.4.4
   TPP + H+ + 3-Methyl-2-oxobutanoate <-> CO2 + 2-Methyl-1-hydroxypropyl-TPP  (cytosol)
   Genes: bcl:ABC2450 or bcl:ABC2451 or vbs:EGM51_15505 or sta:STHERM_c19760

3. 3-methyl-2-oxobutanoate dehydrogenase, 2-Methyl-1-hydroxypropyl-ThPP transforming, EC 1.2.4.4
   2-Methyl-1-hydroxypropyl-TPP + Lipoamide <-> TPP + S-(2-Methylpropionyl)-dihydrolipoamide  (cytosol)
   Genes: bcl:ABC2450 or bcl:ABC2451 or vbs:EGM51_15505 or sta:STHERM_c19760

4. 3-methyl-2-oxobutanoate dehydrogenase, 4-Methyl-2-oxopentanoate transforming, EC 1.2.4.4
   TPP + H+ + 4MOP <-> 3-Methyl-1-hydroxybutyl-TPP + CO2  (cytosol)
   Genes: bcl:ABC2450 or bcl:ABC2451 or vbs:EGM51_15505 or sta:STHERM_c19760

5. 3-methyl-2-oxobutanoate dehydrogenase, 3-Methyl-2-oxopentanoate transforming, EC 1.2.4.4
   TPP + H+ + 3MOP <-> 2-Methyl-1-hydroxybutyl-TPP + CO2  (cytosol)
   Genes: bcl:ABC2450 or bcl:ABC2451 or vbs:EGM51_15505 or sta:STHERM_c19760

6. Dihydrolipoyllysine-Residue (2-Methylpropanoyl)Transferase, Isobutyryl-Coa Forming, EC 2.3.1.168
   CoA + S-(2-Methylpropionyl)-dihydrolipoamide <-> Isobutyryl-CoA + Dihydrolipoamide  (cytosol)
   Genes: bcl:ABC2449

7. Valine Transaminase, EC 2.6.1.42, 2.6.1.6
   2-Oxoglutarate + L-Valine <-> L-Glutamate + 3-Methyl-2-oxobutanoate  (cytosol)
   Genes: bcl:ABC1931

8. Isoleucine Transaminase, EC 2.6.1.42
   2-Oxoglutarate + L-Isoleucine <-> L-Glutamate + 3MOP  (cytosol)
   Genes: bcl:ABC1931

9. BRANCHED-CHAINAMINOTRANSFERLEU-RXN, EC 2.6.1.42, 2.6.1.6, 2.6.1.67
   2-Oxoglutarate + L-Leucine <-> L-Glutamate + 4MOP  (cytosol)
   Genes: bcl:ABC1931

10. L-leucine:NAD+ oxidoreductase(deaminating), EC 1.4.1.9
   L-Leucine + H2O + NAD <-> 4MOP + NADH + NH3 + H+  (cytosol)
   Genes: ase:ACPL_4325 or bcl:ABC2453

11. 3-Hydroxy-2-methylpropanoate:NAD+ oxidoreductase, EC 1.1.1.31, 1.1.1.35
   (2R)-3-hydroxy-2-methylpropanoate + NAD <-> (2S)-2-methyl-3-oxopropanoate + NADH + H+  (cytosol)
   Genes: bbe:BBR47_31140 or bha:BH2634 or bcl:ABC1808 or rhj:HZY79_16025 or palb:EJC50_25235 or arth:C3B78_00530

12. Methylmalonate-Semialdehyde Dehydrogenase (Acylating), EC 1.2.1.27
   NAD + CoA + (2S)-2-methyl-3-oxopropanoate <-> NADH + CO2 + Propionyl-CoA  (cytosol)
   Genes: bcl:ABC0422 or bcl:ABC1809

13. Propionyl-Coa Carboxylase, EC 6.4.1.3
   ATP + Propionyl-CoA + H2CO3 -> ADP + Phosphate + H+ + D-methylmalonyl-CoA  (cytosol)
   Genes: bcl:ABC2572 or pei:H9L10_02500

14. Methylmalonyl-Coa Epimerase, EC 5.1.99.1
   L-methylmalonyl-CoA <-> D-methylmalonyl-CoA  (cytosol)
   Genes: pmq:PM3016_1294 or rbi:RB2501_07035 or bcl:ABC1752

15. Acetyl-Coa C-Acyltransferase, EC 2.3.1.16, 2.3.1.9
   2-Methylacetoacetyl-CoA + CoA <-> Acetyl-CoA + Propionyl-CoA  (cytosol)
   Genes: bcl:ABC2989

16. (S)-Methylmalonate semialdehyde:NAD+ oxidoreductase, EC 1.2.1.3
   3-Oxo-2-methylpropanoate + H2O + NAD <-> NADH + 2 H+ + Methylmalonate  (cytosol)
   Genes: bcl:ABC1279 or bcl:ABC0047

17. Isovaleryl-Coa Dehydrogenase, EC 1.3.8.4, 1.3.99.10, 1.3.99.3
   Isovaleryl-CoA + FAD <-> Dimethylacryloyl-CoA + FADH2  (cytosol)
   Genes: got:AXE85_02410 or boz:DBV39_08730 or btk:BT9727_2327

18. Enoyl-Coa Hydratase, 3-Hydroxyisovaleryl-Coa Forming, EC 4.2.1.17
   H2O + Dimethylacryloyl-CoA <-> 3-Hydroxyisovaleryl-CoA  (cytosol)
   Genes: dex:HWD60_13890 or bae:BATR1942_02830

19. Beta-Methylcrotonyl-Coa Carboxylase, EC 6.4.1.4
   ATP + H2CO3 + Dimethylacryloyl-CoA -> ADP + Phosphate + H+ + 3-Methylglutaconyl-CoA  (cytosol)

20. Methylglutaconyl-Coa Hydratase, EC 4.2.1.18
   HMG-CoA <-> 3-Methylglutaconyl-CoA + H2O  (cytosol)
   Genes: bag:Bcoa_1874

21. (R)-Methylmalonyl-Coa Coa-Carbonylmutase, EC 5.4.99.2
   L-methylmalonyl-CoA <-> Succinyl-CoA  (cytosol)
   Genes: lis:LIL_20263

22. (S)-3-Hydroxyisobutyryl-CoA hydro-lyase, EC 4.2.1.17
   Methacrylyl-CoA + H2O <-> (S)-3-Hydroxyisobutyryl-CoA  (cytosol)
   Genes: dex:HWD60_13890 or bae:BATR1942_02830

23. Unsaturated Acyl-Coa Hydratase, EC 4.2.1.17
   2-methyl-3-hydroxy-butyryl-CoA <-> Tiglyl-CoA + H2O  (cytosol)
   Genes: dex:HWD60_13890 or bae:BATR1942_02830

Genes: bcl:ABC2572, pei:H9L10_02500, ase:ACPL_4325, bcl:ABC2453, bcl:ABC2450, bcl:ABC2451, vbs:EGM51_15505, sta:STHERM_c19760, bbe:BBR47_31140, bha:BH2634, bcl:ABC1808, rhj:HZY79_16025, palb:EJC50_25235, arth:C3B78_00530, bcl:ABC1279, bcl:ABC0047, got:AXE85_02410, boz:DBV39_08730, btk:BT9727_2327, pmq:PM3016_1294, rbi:RB2501_07035, bcl:ABC1752, lis:LIL_20263, bcl:ABC0422, bcl:ABC1809, bcl:ABC2449, bag:Bcoa_1874, dex:HWD60_13890, bae:BATR1942_02830, bcl:ABC1931, bcl:ABC2989